A KEGG organism pathway
Organism: Caldicellulosiruptor acetigenus I77R1B (Prokaryotes > Bacteria > other Bacillota > Caldicellulosiruptor)
Genes are placed on KEGG's reference pathway by orthology. The organism may not use every step.

Reactions
- L-Glutamate => L-Glutamyl 5-phosphate. ATP + L-Glutamate <=> ADP + L-Glutamyl 5-phosphate (R00239, EC 2.7.2.11). Catalysed by glutamate 5-kinase: Calkr_1657.
- L-Glutamyl 5-phosphate => L-Glutamate 5-semialdehyde. L-Glutamate 5-semialdehyde + Orthophosphate + NADP+ <=> L-Glutamyl 5-phosphate + NADPH + H+ (R03313, EC 1.2.1.41). Catalysed by glutamate-5-semialdehyde dehydrogenase: Calkr_1656.

Name of this pathway: Carbapenem biosynthesis - Caldicellulosiruptor acetigenus I77R1B
KEGG pathway cki00332
Class: Metabolism > Biosynthesis of other secondary metabolites
